Methane metabolism in Streptococcus uberis
Subsystem of 1349.244 (emmamglass/PATHGENN), a genome-scale metabolic model of Streptococcus uberis. It holds 6 reactions and 9 genes.
The model file names no subsystems; reactions are grouped by the subsystem or pathway that their identifiers have in BiGG, VMH, KEGG or MetaCyc, so a group may be only a fragment of its pathway.
Identifiers like siz:SI82_01175 are KEGG genes, often of other species, which seem to stand in for this genome's matching genes.

- Glycerone-phosphate + Glyceraldehyde3-phosphate ⇌ D-fructose-1,6-bisphosphate in the cytosol. Fructose-Bisphosphate Aldolase, Putative (EC 4.1.2.13), encoded by siz:SI82_01175 or srat:FY406_07380 or sub:SUB0330.
- H2O + D-fructose-1,6-bisphosphate ⇌ Phosphate + D-fructose-6-phosphate in the cytosol. Fructose-1,6-Bisphosphatase, Putative / D-Fructose-1,6-Bisphosphate 1-Phosphohydrolase, Putative / Fbpase, Putative (EC 3.1.3.11), encoded by sub:SUB0619.
- ATP + D-fructose-6-phosphate ⇌ ADP + H+ + D-fructose-1,6-bisphosphate in the cytosol. Phosphofructokinase (EC 2.7.1.11), encoded by sub:SUB1001.
- S-Formylglutathione + H2O ⇌ GSH + Formate + H+ in the cytosol. S-FORMYLGLUTATHIONE-HYDROLASE-RXN (EC 3.1.2.12), encoded by pgi:PG_0425.
- H4MPT + L-Serine ⇌ 5,10-Methylenetetrahydromethanopterin + H2O + Glycine in the cytosol. 5,10-methylenetetrahydromethanopterin:glycine hydroxymethyltransferase (EC 2.1.2.-, 2.1.2.1), encoded by sub:SUB0874 or rto:RTO_23720.
- 7,8-didemethyl-8-hydroxy-5-deazariboflavin + lactyl-(2)-diphospho-(5')-guanosine → 10-[(2S,3S,4R)-5-{[(1S)-1-carboxylatoethyl phosphonato]oxy}-2,3,4-trihydroxypentyl]-8-hydroxy- 2,4-dioxo-2H,3H,4H,10H-pyrimido[4,5-b]quinolin-3-ide + H+ + GMP in the cytosol. (2S)-Lactyl-2-Diphospho-5'-Guanosine:7,8-Didemethyl-8-Hydroxy-5-Deazariboflavin Lactylphosphotransferase (EC 2.7.8.28), encoded by mla:Mlab_0152.

Genes: siz:SI82_01175, srat:FY406_07380, sub:SUB0330, pgi:PG_0425, sub:SUB0619, sub:SUB0874, rto:RTO_23720, sub:SUB1001, mla:Mlab_0152